AGORA2 Lachnospiraceae bacterium 7 1 58FAA: Pentose and glucuronate interconversions
Organism: Lachnospiraceae bacterium 7 1 58FAA
6 reactions and 10 genes.
Reactions are grouped by the subsystem they have in other AGORA2 strains.

reaction | equation | compartment | EC | gene rule | PMID
glucuronate isomerase (D-glucuronate) | D-glucuronate ⇌ D-Fructuronate | cytoplasm | 5.3.1.12 | HMPREF0995_RS03990 or HMPREF0995_RS03995 | -
Mannonate oxidoreductase | D-Mannonate + Nicotinamide adenine dinucleotide ⇌ D-Fructuronate + proton + Nicotinamide adenine dinucleotide - reduced | cytoplasm | 1.1.1.57 | HMPREF0995_RS04005 | -
glucuronate isomerase (D-galacturonate) | D-Galacturonate ⇌ D-Tagaturonate | cytoplasm | 5.3.1.12 | HMPREF0995_RS03990 or HMPREF0995_RS03995 | -
Lacaldehyde reductase (R-propane-1,2-diol forming), NADPH | proton + (R)-lactaldehyde + Nicotinamide adenine dinucleotide phosphate - reduced ⇌ (R)-propane-1,2-diol + Nicotinamide adenine dinucleotide phosphate | cytoplasm | 1.1.1.21 | HMPREF0995_RS10305 | -
D-mannonate hydrolyase | D-Mannonate → 2-Dehydro-3-deoxy-D-gluconate + Water | cytoplasm | 4.2.1.8 | HMPREF0995_RS04000 or HMPREF0995_RS22595 | -
2-dehydro-3-deoxygluconokinase | 2-Dehydro-3-deoxy-D-gluconate + ATP → 2-Dehydro-3-deoxy-D-gluconate 6-phosphate + ADP + proton | cytoplasm | 2.7.1.178, 2.7.1.45 | HMPREF0995_RS03815 or HMPREF0995_RS04010 or HMPREF0995_RS04020 or HMPREF0995_RS22925 | -